SRR9206189.asm1 (Gibbons-Lab/2021_microbiome_course_data): Purine metabolism
Organism: an organism or community that the file does not name
10 reactions and 7 genes.
The model file names no subsystems; reactions are grouped by the subsystem or pathway that their identifiers have in BiGG, VMH, KEGG or MetaCyc, so a group may be only a fragment of its pathway.

- DGDP + H+ + Phosphoenolpyruvate => DGTP + Pyruvate in the cytosol. DGTP:pyruvate 2-O-phosphotransferase, cytosol (EC 2.7.1.40), encoded by k141_37_15.
- ATP + Reduced FMN => DATP + FMN C17H19N4O9P + H2O in the cytosol. ANTDR, encoded by k141_99_39.
- ADP + ATP + 4 H+ => P1,P3-Bis(5-adenosyl) triphosphate + Diphosphate in the cytosol. AP3S, encoded by k141_99_287.
- H2O + P1,P3-Bis(5-adenosyl) triphosphate => ADP + AMP + 5 H+ in the cytosol. TPHAP, no gene assigned.
- ATP + Deoxyguanosine => ADP + DGMP + H+ in the cytosol. Deoxyguanosine kinase (EC 2.7.1.113, 2.7.1.145, 2.7.1.74), encoded by k141_99_126.
- ATP + GTP + 6 H+ => AMP + PppGpp in the cytosol. GDPDPKE, encoded by k141_104_30.
- H2O + PppGpp => GTP + 7 H+ + Diphosphate in the cytosol. PPGPPDPE, encoded by k141_104_30.
- ATP + IDP <=> ADP + ITP in the cytosol. Nucleoside diphosphate kinase  ATPIDP (EC 2.7.4.6), encoded by k141_46_91 or k141_66_64.
- Reduced FMN + GTP => DGTP + FMN C17H19N4O9P + H2O in the cytosol. RNTR2_2, encoded by k141_99_39.
- DADP + H+ + Phosphoenolpyruvate => DATP + Pyruvate in the cytosol. DATP:pyruvate O2-phosphotransferase Purine metabolism EC:2.7.1.40, encoded by k141_37_15.